Pathway: Metabolic pathways - Sander lucioperca (pikeperch) (part 9 of 14)
KEGG pathway sluc01100
Organism: Sander lucioperca (pikeperch) (Eukaryotes > Animals > Fishes > other Teleostei)
The steps and any description are KEGG's general ones. This genome's genes are matched to them by orthology.

## Further reactions
- Deoxyguanosine <=> dGMP. dGMP + H2O <=> Deoxyguanosine + Orthophosphate (R01968, EC 3.1.3.5, 3.1.3.89). Catalysed by 5'-nucleotidase: nt5c2l1, 116035727, 116036294, nt5c1aa, nt5c2b, 116046890, nt5c2a, 116065959; 5'-deoxynucleotidase: hddc2 (116066195); 5'-nucleotidase: nt5e.
- Deoxyguanosine <=> Guanine. Deoxyguanosine + Orthophosphate <=> Guanine + 2-Deoxy-D-ribose 1-phosphate (R01969, EC 2.4.2.1). Catalysed by purine-nucleoside phosphorylase: pnp4a, 116048864, pnp5a, pnp6, pnp4b.
- Dihydrofolate <=> Folate. Dihydrofolate + NAD+ <=> Folate + NADH + H+ (R02235, EC 1.5.1.3). Catalysed by dihydrofolate reductase: zgc:153031, dhfr.
- Folate <=> Tetrahydrofolate. Tetrahydrofolate + 2 NAD+ <=> Folate + 2 NADH + 2 H+ (R00937, EC 1.5.1.3). Catalysed by dihydrofolate reductase: zgc:153031, dhfr.
- Tetrahydrofolate <=> 10-Formyltetrahydrofolate. 10-Formyltetrahydrofolate + NADP+ + H2O <=> Tetrahydrofolate + CO2 + NADPH + H+ (R00941, EC 1.5.1.6). Catalysed by formyltetrahydrofolate dehydrogenase: aldh1l2 (116042053), 116050232.
- 5,10-Methylenetetrahydrofolate <=> 5-Methyltetrahydrofolate. 5-Methyltetrahydrofolate + NADP+ <=> 5,10-Methylenetetrahydrofolate + NADPH + H+ (R01224, EC 1.5.1.53). Catalysed by methylenetetrahydrofolate reductase (NADPH): mthfr (116058866).
- Tetrahydrofolate <=> Folinic acid. Folinic acid + L-Glutamate <=> Tetrahydrofolate + N-Formyl-L-glutamate (R03189, EC 2.1.2.5). Catalysed by glutamate formiminotransferase / formiminotetrahydrofolate cyclodeaminase: ftcd.
- Folinic acid <=> 5,10-Methenyltetrahydrofolate. ATP + Folinic acid + H+ <=> ADP + Orthophosphate + 5,10-Methenyltetrahydrofolate (R02301, EC 6.3.3.2). Catalysed by 5-formyltetrahydrofolate cyclo-ligase: mthfs (116038292).
- 5,10-Methenyltetrahydrofolate <=> 5-Formiminotetrahydrofolate. 5-Formiminotetrahydrofolate + H+ <=> 5,10-Methenyltetrahydrofolate + Ammonia (R02302, EC 4.3.1.4). Catalysed by glutamate formiminotransferase / formiminotetrahydrofolate cyclodeaminase: ftcd.
- Tetrahydrofolate <=> 10-Formyltetrahydrofolate. L-Methionyl-tRNA + 10-Formyltetrahydrofolate <=> Tetrahydrofolate + N-Formylmethionyl-tRNA (R03940, EC 2.1.2.9). Catalysed by methionyl-tRNA formyltransferase: mtfmt (116041063).
- Tetrahydrofolate <=> 5,10-Methenyltetrahydrofolate. 5'-Phosphoribosylglycinamide + 5,10-Methenyltetrahydrofolate + H2O <=> 5'-Phosphoribosyl-N-formylglycinamide + Tetrahydrofolate (R04326, EC 2.1.2.2). Catalysed by phosphoribosylamine--glycine ligase / phosphoribosylglycinamide formyltransferase / phosphoribosylformylglycinamidine cyclo-ligase: gart.
- Folate <=> Tetrahydrofolate. Tetrahydrofolate + 2 NADP+ <=> Folate + 2 NADPH + 2 H+ (R00940, EC 1.5.1.3). Catalysed by dihydrofolate reductase: zgc:153031, dhfr.
- Dihydrofolate <=> Folate. Dihydrofolate + NADP+ <=> Folate + NADPH + H+ (R02236, EC 1.5.1.3). Catalysed by dihydrofolate reductase: zgc:153031, dhfr.
- L-Methionine <=> 4-Methylthio-2-oxobutanoic acid. L-Methionine + H2O + Oxygen <=> 4-Methylthio-2-oxobutanoic acid + Ammonia + Hydrogen peroxide (R00648, EC 1.4.3.2). Catalysed by L-amino-acid oxidase: il4i1, 116052105, 116052106, 116052108, 116052109, 116052146.
- Methanethiol <=> Hydrogen sulfide. Methanethiol + Oxygen + H2O <=> Hydrogen sulfide + Formaldehyde + Hydrogen peroxide (R01851, EC 1.8.3.4). Catalysed by methanethiol oxidase: selenbp1 (116058026).
- Thiosulfate <=> Sulfite. Thiosulfate + Cyanide ion <=> Sulfite + Thiocyanate (R01931, EC 2.8.1.1). Catalysed by thiosulfate/3-mercaptopyruvate sulfurtransferase: 116043006, mpst.
- ADP <=> AMP. ADP + H2O <=> AMP + Orthophosphate (R00122, EC 3.6.1.5). Catalysed by apyrase: entpd3, entpd1.
- AMP <=> Adenosine. ATP + Adenosine <=> ADP + AMP (R00185, EC 2.7.1.20). Catalysed by adenosine kinase: adka (116053041), adkb (116061127).
- Adenosine <=> Adenine. Adenosine + Orthophosphate <=> Adenine + alpha-D-Ribose 1-phosphate (R01561, EC 2.4.2.1). Catalysed by purine-nucleoside phosphorylase: pnp4a, 116048864, pnp5a, pnp6, pnp4b; purine-nucleoside/S-methyl-5'-thioadenosine phosphorylase / adenosine deaminase: lacc1.
- AMP <=> Adenine. AMP + Diphosphate <=> Adenine + 5-Phospho-alpha-D-ribose 1-diphosphate (R00190, EC 2.4.2.7). Catalysed by adenine phosphoribosyltransferase: aprt (116060296).
- P1,P4-Bis(5'-adenosyl)tetraphosphate <=> ATP. P1,P4-Bis(5'-adenosyl)tetraphosphate + H2O <=> ATP + AMP (R00184, EC 3.6.1.17). Catalysed by bis(5'-nucleosidyl)-tetraphosphatase: nudt2 (116034765).
- ATP <=> AMP. ATP + H2O <=> AMP + Diphosphate (R00087, EC 3.6.1.9). Catalysed by ectonucleotide pyrophosphatase/phosphodiesterase family member 1/3: 116055710, enpp1.
- ATP <=> 3',5'-Cyclic AMP. ATP <=> 3',5'-Cyclic AMP + Diphosphate (R00089, EC 4.6.1.1). Catalysed by adenylate cyclase 1: 116038182, 116046040; adenylate cyclase 2: adcy2b, adcy2a; adenylate cyclase 3: 116066254, 116066597; adenylate cyclase 5: adcy5; adenylate cyclase 6: 116039341, 116062169; adenylate cyclase 7: adcy7; adenylate cyclase 8: adcy8, si:dkey-206f10.1; adenylate cyclase 9: adcy9a, 116059342.
- 3',5'-Cyclic AMP <=> AMP. 3',5'-Cyclic AMP + H2O <=> AMP (R00191, EC 3.1.4.17, 3.1.4.53). Catalysed by cAMP-specific phosphodiesterase 4: pde4ca (116037361), pde4ba (116039202), 116042946, 116045752, 116053030, pde4d (116056771), pde4a (116059377); cGMP-inhibited 3',5'-cyclic phosphodiesterase B: pde3b; dual 3',5'-cyclic-AMP and -GMP phosphodiesterase 11: pde11a, pde11al; calcium/calmodulin-dependent 3',5'-cyclic nucleotide phosphodiesterase: pde1cb, pde1a, pde1ca, 116051592; cGMP-dependent 3',5'-cyclic phosphodiesterase: pde2a; high affinity cAMP-specific 3',5'-cyclic phosphodiesterase 7: pde7a (116037924), 116066385; high affinity cAMP-specific and IBMX-insensitive 3',5'-cyclic phosphodiesterase 8: pde8a (116054636), pde8b (116062845); cAMP and cAMP-inhibited cGMP 3',5'-cyclic phosphodiesterase 10: pde10a; cGMP-inhibited 3',5'-cyclic phosphodiesterase A: 116048291.
- dATP <=> dADP. dATP + Pyruvate <=> dADP + Phosphoenolpyruvate (R01138, EC 2.7.1.40). Catalysed by pyruvate kinase: pkma, pkmb, pklr.
- dADP <=> dAMP. ATP + dAMP <=> ADP + dADP (R01547, EC 2.7.4.3). Catalysed by adenylate kinase: ak7b, ak4, ak5, ak2, ak8, ak1, 116066481; adenylate kinase: ak6; adenylate/nucleoside-diphosphate kinase: ak9.
- dAMP <=> Deoxyadenosine. dAMP + H2O <=> Deoxyadenosine + Orthophosphate (R02088, EC 3.1.3.5, 3.1.3.89). Catalysed by 5'-nucleotidase: nt5c2l1, 116035727, 116036294, nt5c1aa, nt5c2b, 116046890, nt5c2a, 116065959; 5'-deoxynucleotidase: hddc2; 5'-nucleotidase: nt5e.
- Deoxyadenosine <=> Deoxyinosine. Deoxyadenosine + H2O <=> Deoxyinosine + Ammonia (R02556, EC 3.5.4.4). Catalysed by adenosine deaminase: ada; adenosine deaminase CECR1: 116040220, ada2b.
- Deoxyadenosine <=> Adenine. Deoxyadenosine + Orthophosphate <=> Adenine + 2-Deoxy-D-ribose 1-phosphate (R02557, EC 2.4.2.1). Catalysed by purine-nucleoside phosphorylase: pnp4a, 116048864, pnp5a, pnp6, pnp4b.
- dAMP <=> Deoxyadenosine. ATP + Deoxyadenosine <=> ADP + dAMP (R02089, EC 2.7.1.76). Catalysed by deoxycitidine/deoxyadenosine/deoxyguanosine kinase: 116062373, dck.
- Sulfite <=> Sulfate. Sulfite + Oxygen + H2O <=> Sulfate + Hydrogen peroxide (R00533, EC 1.8.3.1). Catalysed by sulfite oxidase: suox (116066270).
- Hydrogen sulfide <=> S-Sulfanylglutathione. Hydrogen sulfide + Glutathione + Quinone <=> S-Sulfanylglutathione + Hydroquinone (R11929, EC 1.8.5.8). Catalysed by eukaryotic sulfide quinone oxidoreductase: sqor (116038361).
- S-Sulfanylglutathione <=> Sulfite. S-Sulfanylglutathione + Oxygen + H2O <=> Glutathione + Sulfite (R08678, EC 1.13.11.18). Catalysed by sulfur dioxygenase: ethe1 (116060483).
- Cob(I)yrinate a,c diamide <=> Adenosyl cobyrinate a,c diamide. Cob(I)yrinate a,c diamide + ATP <=> Adenosyl cobyrinate a,c diamide + Triphosphate (R05220, EC 2.5.1.17). Catalysed by cob(I)alamin adenosyltransferase: mmab.
- 1-(5'-Phosphoribosyl)-5-amino-4-imidazolecarboxamide <=> 5-Amino-4-imidazolecarboxyamide. 1-(5'-Phosphoribosyl)-5-amino-4-imidazolecarboxamide + Diphosphate <=> 5-Amino-4-imidazolecarboxyamide + 5-Phospho-alpha-D-ribose 1-diphosphate (R04378, EC 2.4.2.7). Catalysed by adenine phosphoribosyltransferase: aprt.
- Hypoxanthine <=> Deoxyinosine. Deoxyinosine + Orthophosphate <=> Hypoxanthine + 2-Deoxy-D-ribose 1-phosphate (R02748, EC 2.4.2.1). Catalysed by purine-nucleoside phosphorylase: pnp4a, 116048864, pnp5a, pnp6, pnp4b.
- IMP <=> Hypoxanthine. IMP + Diphosphate <=> Hypoxanthine + 5-Phospho-alpha-D-ribose 1-diphosphate (R01132, EC 2.4.2.8). Catalysed by hypoxanthine phosphoribosyltransferase: hprt1, hprt1l.
- IMP <=> GMP. IMP + Ammonia + NADP+ <=> GMP + NADPH + H+ (R01134, EC 1.7.1.7). Catalysed by GMP reductase: gmpr2 (116043352), gmpr (116047430).
- Dimethylallyl diphosphate <=> tRNA containing 6-isopentenyladenosine. Dimethylallyl diphosphate + tRNA adenine <=> Diphosphate + tRNA containing 6-isopentenyladenosine (R01122, EC 2.5.1.75). Catalysed by tRNA dimethylallyltransferase: trit1 (116041272).
- 3-Methyl-2-oxobutanoic acid <=> [Dihydrolipoyllysine-residue (2-methylpropanoyl)transferase] S-(2-methylpropanoyl)dihydrolipoyllysine. 3-Methyl-2-oxobutanoic acid + Enzyme N6-(lipoyl)lysine <=> [Dihydrolipoyllysine-residue (2-methylpropanoyl)transferase] S-(2-methylpropanoyl)dihydrolipoyllysine + CO2 (R01701, EC 1.2.4.4). Catalysed by 2-oxoisovalerate dehydrogenase E1 component subunit alpha: bckdha; 2-oxoisovalerate dehydrogenase E1 component subunit beta: bckdhb.
- 2-Oxobutanoate <=> 2-(alpha-Hydroxypropyl)thiamine diphosphate. 2-Oxobutanoate + Thiamin diphosphate <=> 2-(alpha-Hydroxypropyl)thiamine diphosphate + CO2 (R10996, EC 1.2.4.4). Catalysed by 2-oxoisovalerate dehydrogenase E1 component subunit alpha: bckdha; 2-oxoisovalerate dehydrogenase E1 component subunit beta: bckdhb.
- 2-(alpha-Hydroxypropyl)thiamine diphosphate <=> Enzyme N6-(S-propyldihydrolipoyl)lysine. 2-(alpha-Hydroxypropyl)thiamine diphosphate + Enzyme N6-(lipoyl)lysine <=> Enzyme N6-(S-propyldihydrolipoyl)lysine + Thiamin diphosphate (R10997, EC 1.2.4.4). Catalysed by 2-oxoisovalerate dehydrogenase E1 component subunit alpha: bckdha; 2-oxoisovalerate dehydrogenase E1 component subunit beta: bckdhb.
- (S)-3-Methyl-2-oxopentanoic acid <=> [Dihydrolipoyllysine-residue (2-methylpropanoyl)transferase] S-(2-methylbutanoyl)dihydrolipoyllysine. (S)-3-Methyl-2-oxopentanoic acid + Enzyme N6-(lipoyl)lysine <=> [Dihydrolipoyllysine-residue (2-methylpropanoyl)transferase] S-(2-methylbutanoyl)dihydrolipoyllysine + CO2 (R04225, EC 1.2.4.4). Catalysed by 2-oxoisovalerate dehydrogenase E1 component subunit alpha: bckdha; 2-oxoisovalerate dehydrogenase E1 component subunit beta: bckdhb.
- (S)-2-Methylbutanoyl-CoA <=> [Dihydrolipoyllysine-residue (2-methylpropanoyl)transferase] S-(2-methylbutanoyl)dihydrolipoyllysine. (S)-2-Methylbutanoyl-CoA + Enzyme N6-(dihydrolipoyl)lysine <=> CoA + [Dihydrolipoyllysine-residue (2-methylpropanoyl)transferase] S-(2-methylbutanoyl)dihydrolipoyllysine (R03174, EC 2.3.1.168). Catalysed by 2-oxoisovalerate dehydrogenase E2 component (dihydrolipoyl transacylase): dbt.
- alpha-D-Glucose <=> D-Fructose (R00878, EC 5.3.1.5). Catalysed by xylose isomerase: 116066542.
- D-Fructose <=> D-Fructose 6-phosphate. ATP + D-Fructose <=> ADP + D-Fructose 6-phosphate (R00760, EC 2.7.1.1). Catalysed by hexokinase: 116049876, hk2, 116055978, 116060693, hk1.
- D-Fructose <=> D-Fructose 1-phosphate. ATP + D-Fructose <=> ADP + D-Fructose 1-phosphate (R00866, EC 2.7.1.3). Catalysed by ketohexokinase: khk (116062617).
- D-Fructose 1-phosphate <=> Glycerone phosphate. D-Fructose 1-phosphate <=> Glycerone phosphate + D-Glyceraldehyde (R02568, EC 4.1.2.13). Catalysed by fructose-bisphosphate aldolase, class I: 116045046, aldoca, aldoab, aldob, aldocb.
- alpha-D-Glucose <=> beta-D-Glucose (R01602, EC 5.1.3.3). Catalysed by aldose 1-epimerase: galm.
- beta-D-Glucose <=> beta-D-Glucose 6-phosphate. ATP + beta-D-Glucose <=> ADP + beta-D-Glucose 6-phosphate (R01600, EC 2.7.1.1, 2.7.1.2). Catalysed by hexokinase: 116049876, hk2, 116055978, 116060693, hk1; glucokinase: gck.
- beta-D-Glucose <=> beta-D-Glucose 6-phosphate. beta-D-Glucose + ADP <=> beta-D-Glucose 6-phosphate + AMP (R09086, EC 2.7.1.147). Catalysed by ADP-dependent glucokinase: adpgk2, adpgk.
- alpha-D-Glucose <=> Dextrin. Dextrin + H2O <=> D-Glucose + Dextrin (R01791, EC 3.2.1.3). Catalysed by maltase-glucoamylase: si (116045592).
- alpha-D-Glucose 6-phosphate <=> alpha-D-Glucose. alpha-D-Glucose 6-phosphate + H2O <=> alpha-D-Glucose + Orthophosphate (R01788, EC 3.1.3.9). Catalysed by glucose-6-phosphatase: 116045090, g6pc1a.2 (116061505), g6pc1a.1 (116061506), g6pc3 (116061589).
- (Man)1 (Ser/Thr)1 <=> (GlcNAc)1 (Man)1 (Ser/Thr)1. UDP-N-acetyl-D-glucosamine + G13027 <=> UDP + G13026 (R07619, EC 2.4.1.-). Catalysed by beta-1,2-N-acetylglucosaminyltransferase: pomgnt1 (116057002).
- CTP <=> CMP. CTP + H2O <=> CMP + Diphosphate (R00515, EC 3.6.1.9, 3.6.1.-). Catalysed by ectonucleotide pyrophosphatase/phosphodiesterase family member 1/3: 116055710, enpp1; putative bifunctional nucleoside triphosphate pyrophosphatase / methyltransferase: asmtl (116039529).
- CMP <=> Cytidine. CMP + H2O <=> Cytidine + Orthophosphate (R00511, EC 3.1.3.5). Catalysed by 5'-nucleotidase: nt5c2l1, 116035727, 116036294, nt5c1aa, nt5c2b, 116046890, nt5c2a, 116065959; 5'-nucleotidase: nt5e.
- Cytidine <=> Uridine. Cytidine + H2O <=> Uridine + Ammonia (R01878, EC 3.5.4.5). Catalysed by cytidine deaminase: zgc:103586 (116043326), cdab (116067521).
- Malonate <=> Malonyl-CoA. ATP + Malonate + CoA <=> AMP + Diphosphate + Malonyl-CoA (R12300, EC 6.2.1.76, 6.2.1.-). Catalysed by malonyl-CoA/methylmalonyl-CoA synthetase: acsf3.
- Uracil <=> Pseudouridine 5'-phosphate. Uracil + D-Ribose 5-phosphate <=> Pseudouridine 5'-phosphate + H2O (R01055, EC 4.2.1.70). Catalysed by pseudouridylate synthase / pseudouridine kinase: zgc:136858 (116038695).
- CMP <=> Cytidine. ATP + Cytidine <=> ADP + CMP (R00513, EC 2.7.1.48). Catalysed by uridine kinase: uckl1a (116043588), uck2b (116045796), si:ch211-243j20.2 (116060336), uckl1b (116062155), uck1 (116062785), uck2a (116063214).
- CMP <=> Cytidine. UTP + Cytidine <=> UDP + CMP (R00516). Catalysed by uridine kinase: uckl1a, uck2b, si:ch211-243j20.2, uckl1b, uck1, uck2a.
- CMP <=> Cytidine. GTP + Cytidine <=> GDP + CMP (R00517, EC 2.7.1.48). Catalysed by uridine kinase: uckl1a, uck2b, si:ch211-243j20.2, uckl1b, uck1, uck2a.
- CMP <=> Cytidine. dATP + Cytidine <=> dADP + CMP (R01548). Catalysed by uridine kinase: uckl1a, uck2b, si:ch211-243j20.2, uckl1b, uck1, uck2a.
- CMP <=> Cytidine. dGTP + Cytidine <=> dGDP + CMP (R02091). Catalysed by uridine kinase: uckl1a, uck2b, si:ch211-243j20.2, uckl1b, uck1, uck2a.
- CMP <=> Cytidine. dCTP + Cytidine <=> dCDP + CMP (R02371). Catalysed by uridine kinase: uckl1a, uck2b, si:ch211-243j20.2, uckl1b, uck1, uck2a.
- CMP <=> Cytidine. dUTP + Cytidine <=> dUDP + CMP (R02372). Catalysed by uridine kinase: uckl1a, uck2b, si:ch211-243j20.2, uckl1b, uck1, uck2a.
- CTP <=> CDP. CTP + H2O <=> CDP + Orthophosphate (R00569, EC 3.6.1.5). Catalysed by apyrase: entpd3, entpd1.
- CDP <=> CMP. ATP + CMP <=> ADP + CDP (R00512, EC 2.7.4.14). Catalysed by UMP-CMP kinase: cmpk1; UMP-CMP kinase 2, mitochondrial: cmpk2.
- CDP <=> CMP. CDP + H2O <=> CMP + Orthophosphate (R00514, EC 3.6.1.5). Catalysed by apyrase: entpd3, entpd1.
- dCTP <=> dCMP. dCTP + H2O <=> dCMP + Diphosphate (R01668, EC 3.6.1.12). Catalysed by dCTP diphosphatase: dctpp1 (116034219).
- UTP <=> UDP. UTP + H2O <=> UDP + Orthophosphate (R00159, EC 3.6.1.5). Catalysed by apyrase: entpd3, entpd1.
- dUDP <=> dUMP. ATP + dUMP <=> ADP + dUDP (R02098, EC 2.7.4.9). Catalysed by dTMP kinase: dtymk.
- dUMP <=> dCMP. dCMP + H2O <=> dUMP + Ammonia (R01663, EC 3.5.4.12). Catalysed by dCMP deaminase: dctd (116046940).
- D-Proline <=> 1-Pyrroline-2-carboxylate. D-Proline + Oxygen <=> 1-Pyrroline-2-carboxylate + Hydrogen peroxide (R02894, EC 1.4.3.3). Catalysed by D-amino-acid oxidase: 116056739.
- Cadaverine <=> 5-Aminopentanal. Cadaverine + H2O + Oxygen <=> 5-Aminopentanal + Ammonia + Hydrogen peroxide (R06740, EC 1.4.3.21). Catalysed by primary-amine oxidase: aoc2 (116062805).
- (S)-2,3,4,5-Tetrahydropyridine-2-carboxylate <=> L-Pipecolate. L-Pipecolate + Oxygen <=> (S)-2,3,4,5-Tetrahydropyridine-2-carboxylate + Hydrogen peroxide (R02204, EC 1.5.3.7). Catalysed by sarcosine oxidase / L-pipecolate oxidase: pipox.
- D-Serine <=> Pyruvate. D-Serine <=> Pyruvate + Ammonia (R00221, EC 4.3.1.18). Catalysed by D-serine ammonia-lyase: zgc:162816 (116055105).
- L-Serine <=> Dehydroalanine. L-Serine <=> Dehydroalanine + H2O (R00590, EC 4.3.1.17). Catalysed by L-serine/L-threonine ammonia-lyase: sdsl, 116054482.
- L-Serine <=> L-Cysteine. L-Serine + Hydrogen sulfide <=> L-Cysteine + H2O (R00891, EC 4.2.1.22). Catalysed by cystathionine beta-synthase: 116044613, cbsb.
- L-Serine <=> 5,10-Methylenetetrahydromethanopterin. L-Serine + 5,6,7,8-Tetrahydromethanopterin <=> 5,10-Methylenetetrahydromethanopterin + Glycine + H2O (R09099, EC 2.1.2.1). Catalysed by glycine hydroxymethyltransferase: 116040773, shmt2, shmt1.
- Chitin <=> N-Acetyl-D-glucosamine. Chitin + H2O <=> N-Acetyl-D-glucosamine + Chitin (R01206, EC 3.2.1.14). Catalysed by chitinase: 116043516, 116043630.
- N-Acetyl-D-glucosamine <=> N-Acetyl-D-mannosamine (R01207, EC 5.1.3.8). Catalysed by N-acylglucosamine 2-epimerase: 116058558.
- Chitin <=> Chitobiose. Chitin + H2O <=> Chitobiose + Chitin (R02334, EC 3.2.1.14). Catalysed by chitinase: 116043516, 116043630.
- Chitobiose <=> N-Acetyl-D-glucosamine. Chitobiose + H2O <=> 2 N-Acetyl-D-glucosamine (R00022, EC 3.2.1.52). Catalysed by hexosaminidase: hexa, hexb.
- Uroporphyrinogen I <=> Coproporphyrinogen I. Uroporphyrinogen I <=> Coproporphyrinogen I + 4 CO2 (R04972, EC 4.1.1.37). Catalysed by uroporphyrinogen decarboxylase: urod.
- Heme <=> Biliverdin. Heme + 3 [Reduced NADPH---hemoprotein reductase] + 3 Oxygen <=> Biliverdin + CO + Fe2+ + 3 [Oxidized NADPH---hemoprotein reductase] + 3 H2O (R00311, EC 1.14.14.18). Catalysed by heme oxygenase 1: 116040474, hmox1a (116065467); heme oxygenase 2: hmox2b (116059383).
- Heme <=> Cytochrome c. Cytochrome c <=> Apocytochrome c + Heme (R02480, EC 4.4.1.17). Catalysed by cytochrome c heme-lyase: 116065029.
- Heme <=> Heme O. Heme + H2O + trans,trans-Farnesyl diphosphate <=> Heme O + Diphosphate (R07411, EC 2.5.1.141). Catalysed by heme o synthase: cox10 (116061056).
- Heme O <=> Heme A. Heme O + H2O + 2 Acceptor <=> Heme A + 2 Reduced acceptor (R07412, EC 1.17.99.9). Catalysed by heme a synthase: cox15 (116053740).
- L-Proline <=> Hydroxyproline. L-Proline + 2-Oxoglutarate + Oxygen <=> Hydroxyproline + Succinate + CO2 (R01252, EC 1.14.11.2). Catalysed by prolyl 4-hydroxylase: p4ha3 (116048461), 116052757, p4ha1b (116055964), 116058517.
- Hydroxyproline <=> L-1-Pyrroline-3-hydroxy-5-carboxylate. Hydroxyproline + NAD+ <=> L-1-Pyrroline-3-hydroxy-5-carboxylate + NADH + H+ (R03291, EC 1.5.1.2). Catalysed by pyrroline-5-carboxylate reductase: pycr3, pycr1b, pycr1a.
- Hydroxyproline <=> L-1-Pyrroline-3-hydroxy-5-carboxylate. Hydroxyproline + NADP+ <=> L-1-Pyrroline-3-hydroxy-5-carboxylate + NADPH + H+ (R03293, EC 1.5.1.2). Catalysed by pyrroline-5-carboxylate reductase: pycr3, pycr1b, pycr1a.
- Hydroxyproline <=> L-1-Pyrroline-3-hydroxy-5-carboxylate. Hydroxyproline + Quinone <=> L-1-Pyrroline-3-hydroxy-5-carboxylate + Hydroquinone (R03295, EC 1.5.5.3). Catalysed by hydroxyproline dehydrogenase: prodh2 (116061559).
- alpha-D-Ribose 1-phosphate <=> D-Ribose 5-phosphate (R01057, EC 5.4.2.2, 5.4.2.7). Catalysed by phosphoglucomutase: pgm1, 116045783; phosphoglucomutase / phosphopentomutase: pgm2.
- UMP <=> UTP. UTP + H2O <=> UMP + Diphosphate (R00662, EC 3.6.1.9, 3.6.1.-). Catalysed by ectonucleotide pyrophosphatase/phosphodiesterase family member 1/3: 116055710, enpp1; putative bifunctional nucleoside triphosphate pyrophosphatase / methyltransferase: asmtl.
- UMP <=> Uridine. UMP + H2O <=> Uridine + Orthophosphate (R00963, EC 3.1.3.5). Catalysed by 5'-nucleotidase: nt5c2l1, 116035727, 116036294, nt5c1aa, nt5c2b, 116046890, nt5c2a, 116065959; 5'-nucleotidase: nt5e.
- UMP <=> Uridine. UTP + Uridine <=> UDP + UMP (R00967). Catalysed by uridine kinase: uckl1a, uck2b, si:ch211-243j20.2, uckl1b, uck1, uck2a.
- UMP <=> Uridine. GTP + Uridine <=> GDP + UMP (R00968, EC 2.7.1.48). Catalysed by uridine kinase: uckl1a, uck2b, si:ch211-243j20.2, uckl1b, uck1, uck2a.
- UMP <=> Uridine. ITP + Uridine <=> IDP + UMP (R00970). Catalysed by uridine kinase: uckl1a, uck2b, si:ch211-243j20.2, uckl1b, uck1, uck2a.
- UMP <=> Uridine. dGTP + Uridine <=> dGDP + UMP (R01880). Catalysed by uridine kinase: uckl1a, uck2b, si:ch211-243j20.2, uckl1b, uck1, uck2a.
- UMP <=> Uridine. dTTP + Uridine <=> dTDP + UMP (R02097). Catalysed by uridine kinase: uckl1a, uck2b, si:ch211-243j20.2, uckl1b, uck1, uck2a.
- UMP <=> Uridine. dCTP + Uridine <=> dCDP + UMP (R02327). Catalysed by uridine kinase: uckl1a, uck2b, si:ch211-243j20.2, uckl1b, uck1, uck2a.
- UMP <=> Uridine. dUTP + Uridine <=> dUDP + UMP (R02332). Catalysed by uridine kinase: uckl1a, uck2b, si:ch211-243j20.2, uckl1b, uck1, uck2a.
- Riboflavin <=> FMN. FMN + H2O <=> Riboflavin + Orthophosphate (R00548, EC 3.1.3.2). Catalysed by tartrate-resistant acid phosphatase type 5: acp5a (116039537); low molecular weight phosphotyrosine protein phosphatase: acp1; lysosomal acid phosphatase: acp2 (116044589).
- FAD <=> FMN. FAD + H2O <=> AMP + FMN (R00160, EC 3.6.1.9). Catalysed by ectonucleotide pyrophosphatase/phosphodiesterase family member 1/3: 116055710, enpp1.
- Thiamin diphosphate <=> Thiamin monophosphate. Thiamin diphosphate + H2O <=> Thiamin monophosphate + Orthophosphate (R00615, EC 3.6.1.15). Catalysed by nucleoside-triphosphatase: ntpcr.
- Thiamin diphosphate <=> Thiamin triphosphate. Thiamin triphosphate + H2O <=> Thiamin diphosphate + Orthophosphate (R00618, EC 3.6.1.28). Catalysed by thiamine-triphosphatase: thtpa (116046297).
- Thiamin diphosphate <=> Thiamin triphosphate. Thiamin diphosphate + ADP <=> Thiamin triphosphate + AMP (R11319, EC 2.7.4.3). Catalysed by adenylate kinase: ak7b, ak4, ak5, ak2, ak8, ak1, 116066481.
- 1-Phosphatidyl-D-myo-inositol <=> Inositol 1-phosphate. 1-Phosphatidyl-D-myo-inositol + H2O <=> Inositol 1-phosphate + 1,2-Diacyl-sn-glycerol (R03332, EC 3.1.4.11, 4.6.1.13). Catalysed by phosphatidylinositol phospholipase C, gamma-1: 116038103, plcg1; 1-phosphatidylinositol phosphodiesterase: 116035966, 116036094, si:dkey-266f7.9 (116047362); phosphatidylinositol phospholipase C, delta: 116036882, plcd1a, 116053544, plcd1b, 116061889, plcd3a, 116067518; phosphatidylinositol phospholipase C, beta: plcb2, plcb3, plcb1l, 116057948, 116061747; phosphatidylinositol phospholipase C, gamma-2: plcg2; phosphatidylinositol phospholipase C, epsilon: plce1; phosphatidylinositol phospholipase C, zeta: 116038420; phosphatidylinositol phospholipase C, eta: plch1, plch2b, plch2a.
- Inositol 1-phosphate <=> myo-Inositol. Inositol 1-phosphate + H2O <=> myo-Inositol + Orthophosphate (R01185, EC 3.1.3.25). Catalysed by myo-inositol-1(or 4)-monophosphatase: 116048596, 116048597, 116064109, 118495948.
- myo-Inositol + CDP-diacylglycerol <=> 1-Phosphatidyl-D-myo-inositol. CDP-diacylglycerol + myo-Inositol <=> CMP + 1-Phosphatidyl-D-myo-inositol (R01802, EC 2.7.8.11). Catalysed by CDP-diacylglycerol--inositol 3-phosphatidyltransferase: cdipt (116060863).
- 1-Phosphatidyl-D-myo-inositol <=> 1-Phosphatidyl-1D-myo-inositol 3-phosphate. ATP + 1-Phosphatidyl-D-myo-inositol <=> ADP + 1-Phosphatidyl-1D-myo-inositol 3-phosphate (R03362, EC 2.7.1.137, 2.7.1.154). Catalysed by phosphatidylinositol 3-kinase: pik3c3 (116043323); phosphatidylinositol-4-phosphate 3-kinase: pik3c2g (116038419), pik3c2a (116046816), pik3c2b (116061840).
- 1-Phosphatidyl-D-myo-inositol <=> 1-Phosphatidyl-1D-myo-inositol 3-phosphate. 1-Phosphatidyl-1D-myo-inositol 3-phosphate + H2O <=> 1-Phosphatidyl-D-myo-inositol + Orthophosphate (R03363, EC 3.1.3.64, 3.1.3.67). Catalysed by myotubularin: mtm1 (116043962); phosphatidylinositol-3,4,5-trisphosphate 3-phosphatase and dual-specificity protein phosphatase PTEN: 116055194, ptenb (116059244).
- 1-Phosphatidyl-D-myo-inositol <=> 1-Phosphatidyl-1D-myo-inositol 4-phosphate. 1-Phosphatidyl-1D-myo-inositol 4-phosphate + H2O <=> 1-Phosphatidyl-D-myo-inositol + Orthophosphate (R11680, EC 3.1.3.-). Catalysed by phosphatidylinositol 4-phosphatase: sacm1la (116035704), 116066637; phosphatidylinositol 4-phosphatase: inpp5f (116039376).
- 1-Phosphatidyl-1D-myo-inositol 4-phosphate <=> 1-Phosphatidyl-D-myo-inositol 4,5-bisphosphate. 1-Phosphatidyl-D-myo-inositol 4,5-bisphosphate + H2O <=> 1-Phosphatidyl-1D-myo-inositol 4-phosphate + Orthophosphate (R04404, EC 3.1.3.36). Catalysed by inositol polyphosphate 5-phosphatase INPP5B/F: inpp5b (116043066), ocrl (116052516); inositol polyphosphate 5-phosphatase INPP5E: inpp5e (116054322); synaptojanin: synj1 (116037113).
- 1-Phosphatidyl-1D-myo-inositol 4-phosphate <=> 1-Phosphatidyl-1D-myo-inositol 3,4-bisphosphate. ATP + 1-Phosphatidyl-1D-myo-inositol 4-phosphate <=> ADP + 1-Phosphatidyl-1D-myo-inositol 3,4-bisphosphate (R05795, EC 2.7.1.154). Catalysed by phosphatidylinositol-4-phosphate 3-kinase: pik3c2g, pik3c2a, pik3c2b.
- 1-Phosphatidyl-1D-myo-inositol 3,4-bisphosphate <=> 1-Phosphatidyl-1D-myo-inositol 3-phosphate. 1-Phosphatidyl-1D-myo-inositol 3,4-bisphosphate + H2O <=> 1-Phosphatidyl-1D-myo-inositol 3-phosphate + Orthophosphate (R07299, EC 3.1.3.66). Catalysed by inositol polyphosphate-4-phosphatase: inpp4b, 116044431, inpp4aa.
- (GlcN)1 (Ino(acyl)-P)1 (Man)4 (EtN)1 (P)1 <=> (GlcN)1 (Ino(acyl)-P)1 (Man)4 (EtN)2 (P)2. Phosphatidylethanolamine + G00140 <=> 1,2-Diacyl-sn-glycerol + G00141 (R05923, EC 2.7.-.-). Catalysed by GPI ethanolamine phosphate transferase 2/3 subunit F: pigf; GPI ethanolamine phosphate transferase 3 subunit O: pigo.
- (GlcN)1 (Ino(acyl)-P)1 (Man)4 (EtN)2 (P)2 <=> (GlcN)1 (Ino(acyl)-P)1 (Man)4 (EtN)3 (P)3. Phosphatidylethanolamine + G00141 <=> 1,2-Diacyl-sn-glycerol + G00151 (R05924, EC 2.7.-.-). Catalysed by GPI ethanolamine phosphate transferase 2/3 subunit F: pigf; ethanolamine phosphate transferase 2 subunit G: pigg.
- 2-Polyprenyl-6-methoxyphenol <=> 2-Polyprenyl-6-methoxy-1,4-benzoquinone. 2-Polyprenyl-6-methoxyphenol + Oxygen <=> 2-Polyprenyl-6-methoxy-1,4-benzoquinone + H2O (R08773, EC 1.14.13.-). Catalysed by 4-hydroxy-3-polyprenylbenzoate 5-hydroxylase / 2-methoxy-6-polyprenylphenol 4-hydroxylase: coq6.
- 2-Polyprenyl-6-methoxy-1,4-benzoquinone <=> 2-Polyprenyl-3-methyl-6-methoxy-1,4-benzoquinone. 2-Polyprenyl-6-methoxy-1,4-benzoquinone + S-Adenosyl-L-methionine <=> 2-Polyprenyl-3-methyl-6-methoxy-1,4-benzoquinone + S-Adenosyl-L-homocysteine (R08774). Catalysed by 2-methoxy-6-polyprenyl-1,4-benzoquinol methylase: coq5.
- 2-Polyprenyl-3-methyl-6-methoxy-1,4-benzoquinone <=> 2-Polyprenyl-3-methyl-5-hydroxy-6-methoxy-1,4-benzoquinone. 2-Polyprenyl-3-methyl-6-methoxy-1,4-benzoquinone + Reduced acceptor + Oxygen <=> 2-Polyprenyl-3-methyl-5-hydroxy-6-methoxy-1,4-benzoquinone + Acceptor + H2O (R08775, EC 1.14.13.-). Catalysed by 3-demethoxyubiquinol 3-hydroxylase: coq7.
- L-Homocysteine <=> L-Methionine. S-Methyl-L-methionine + L-Homocysteine <=> 2 L-Methionine (R11063, EC 2.1.1.10). Catalysed by homocysteine S-methyltransferase: zgc:172121 (116058905).
- UDP-glucose <=> D-Glucose 1-phosphate. UDP-glucose + H2O <=> UMP + D-Glucose 1-phosphate (R00287, EC 3.6.1.9). Catalysed by ectonucleotide pyrophosphatase/phosphodiesterase family member 1/3: 116055710, enpp1.
